Pyrimidine metabolism in an organism or community that the file does not name
Subsystem of Eubacterium_12 (cgj-tang/MAMBO_MCMC_run), a genome-scale metabolic model of an organism or community that the file does not name. It holds 25 reactions and 50 genes.
The model file names no subsystems; reactions are grouped by the subsystem or pathway that their identifiers have in BiGG, VMH, KEGG or MetaCyc, so a group may be only a fragment of its pathway.

1. 2',3'-Cyclic CMP 3'-nucleotidohydrolase, EC 3.1.4.16
   H2O + 2',3'-Cyclic CMP -> 3'-CMP  (cytosol_0)
   Genes: (kb|g.26966.CDS.1610) or (kb|g.26966.CDS.481) or (kb|g.26966.CDS.1402)

2. (S)-Dihydroorotate:oxygen oxidoreductase, EC 1.3.3.1, 1.3.98.1
   O2 + S-Dihydroorotate -> H2O2 + Orotate  (cytosol_0)
   Genes: (kb|g.26966.CDS.2250) or (unknown gene and ((kb|g.26966.CDS.355) or (kb|g.26966.CDS.530) or (kb|g.26966.CDS.2984) or (kb|g.26966.CDS.1050) or (kb|g.26966.CDS.1777)))

3. Cytidine-5'-monophosphate phosphohydrolase, EC 3.1.3.5, 3.1.3.91
   H2O + CMP -> Phosphate + H+ + Cytidine  (cytosol_0)
   Genes: (kb|g.26966.CDS.552) or (kb|g.26966.CDS.1610) or (kb|g.26966.CDS.2551) or (kb|g.26966.CDS.481) or (kb|g.26966.CDS.289) or (kb|g.26966.CDS.1402)

4. Cytidine:orthophosphate alpha-D-ribosyltransferase, EC 2.4.2.2
   Phosphate + H+ + Cytidine <-> Cytosine + Ribose 1-phosphate  (cytosol_0)
   Genes: (kb|g.26966.CDS.277) or (kb|g.26966.CDS.934) or (kb|g.26966.CDS.1123) or (kb|g.26966.CDS.2318) or (kb|g.26966.CDS.1032) or (kb|g.26966.CDS.2556)

5. Uridine:orthophosphate ribosyltransferase, EC 2.4.2.2, 2.4.2.3
   Phosphate + H+ + Uridine <-> Uracil + Ribose 1-phosphate  (cytosol_0)
   Genes: (kb|g.26966.CDS.277) or (kb|g.26966.CDS.934) or (kb|g.26966.CDS.1123) or (kb|g.26966.CDS.2318) or (kb|g.26966.CDS.1032) or (kb|g.26966.CDS.2556)

6. Uracil hydro-lyase (adding D-ribose 5-phosphate), EC 3.2.-.-, 4.2.1.70
   Uracil + ribose-5-phosphate -> H2O + Pseudouridine 5'-phosphate  (cytosol_0)
   Genes: (unknown gene and ((kb|g.26966.CDS.2476) or (kb|g.26966.CDS.1389))) or unknown genes and (kb|g.26966.CDS.2619) and (kb|g.26966.CDS.544) and ((kb|g.26966.CDS.553) or (kb|g.26966.CDS.447)))

7. deoxyuridine:orthophosphate 2-deoxy-D-ribosyltransferase, EC 2.4.2.1, 2.4.2.23, 2.4.2.3
   Phosphate + H+ + Deoxyuridine <-> Uracil + deoxyribose-1-phosphate  (cytosol_0)
   Genes: (kb|g.26966.CDS.277) or (kb|g.26966.CDS.934) or (kb|g.26966.CDS.1123) or (kb|g.26966.CDS.2318) or (kb|g.26966.CDS.1032) or (kb|g.26966.CDS.2556)

8. Uridine 5'-monophosphate phosphohydrolase, EC 3.1.3.5
   H2O + UMP -> Phosphate + H+ + Uridine  (cytosol_0)
   Genes: (kb|g.26966.CDS.552) or (kb|g.26966.CDS.1610) or (kb|g.26966.CDS.2551) or (kb|g.26966.CDS.481) or (kb|g.26966.CDS.289) or (kb|g.26966.CDS.1402)

9. 2',3'-Cyclic UMP 3'-nucleotidohydrolase, EC 3.1.4.16
   H2O + 2',3'-Cyclic UMP -> 3'-UMP  (cytosol_0)
   Genes: (kb|g.26966.CDS.1610) or (kb|g.26966.CDS.481) or (kb|g.26966.CDS.1402)

10. 2'-Deoxycytidine 5'-monophosphate phosphohydrolase, EC 3.1.3.-, 3.1.3.5
   H2O + dCMP -> Phosphate + H+ + Deoxycytidine  (cytosol_0)
   Genes: (kb|g.26966.CDS.552) or (kb|g.26966.CDS.1610) or (kb|g.26966.CDS.2551) or (kb|g.26966.CDS.481) or (kb|g.26966.CDS.289) or (kb|g.26966.CDS.1402)

11. 5,10-Methylenetetrahydrofolate:dUMP C-methyltransferase, EC 2.1.1.45
   5-10-Methylenetetrahydrofolate + dUMP -> dTMP + Dihydrofolate  (cytosol_0)
   Genes: (kb|g.26966.CDS.872) or (kb|g.26966.CDS.361)

12. Thymidylate 5'-phosphohydrolase, EC 3.1.3.35, 3.1.3.5
   H2O + dTMP -> Phosphate + H+ + Thymidine  (cytosol_0)
   Genes: (kb|g.26966.CDS.552) or (kb|g.26966.CDS.1610) or (kb|g.26966.CDS.2551) or (kb|g.26966.CDS.481) or (kb|g.26966.CDS.289) or (kb|g.26966.CDS.1402)

13. (S)-Dihydroorotate amidohydrolase, EC 3.5.2.3
   H2O + S-Dihydroorotate <-> H+ + N-Carbamoyl-L-aspartate  (cytosol_0)
   Genes: kb|g.26966.CDS.656

14. 5'-nucleotidase (dUMP), EC 3.1.3.5
   H2O + dUMP -> Phosphate + H+ + Deoxyuridine  (cytosol_0)
   Genes: (kb|g.26966.CDS.552) or (kb|g.26966.CDS.1610) or (kb|g.26966.CDS.2551) or (kb|g.26966.CDS.481) or (kb|g.26966.CDS.289) or (kb|g.26966.CDS.1402)

15. Carbon-dioxide:L-glutamine amido-ligase (ADP-forming,, EC 6.3.5.5
   H2O + 2 ATP + L-Glutamine + H2CO3 -> 2 ADP + Phosphate + L-Glutamate + H+ + Carbamoylphosphate  (cytosol_0)
   Genes: (kb|g.26966.CDS.1359) and ((kb|g.26966.CDS.1296) or (kb|g.26966.CDS.969) or (kb|g.26966.CDS.1014) or (kb|g.26966.CDS.2009) or (kb|g.26966.CDS.672) or (kb|g.26966.CDS.2071))

16. ATP:nucleoside-phosphate phosphotransferase, EC 2.7.4.14, 2.7.4.22, 2.7.4.4
   ATP + UMP <-> ADP + UDP  (cytosol_0)
   Genes: (kb|g.26966.CDS.1298) or (kb|g.26966.CDS.1468)

17. ATP:dTMP phosphotransferase, EC 2.7.4.4, 2.7.4.9
   ATP + dUMP <-> ADP + dUDP  (cytosol_0)
   Genes: (kb|g.26966.CDS.1298) or (kb|g.26966.CDS.1468)

18. Uridine triphosphate pyrophosphohydrolase, EC 3.6.1.19, 3.6.1.8
   PPi + UMP -> H2O + UTP  (cytosol_0)
   Genes: unknown gene

19. UTP:ammonia ligase(ADP-forming), EC 6.3.4.2
   ATP + NH3 + UTP <-> ADP + Phosphate + CTP + 2 H+  (cytosol_0)
   Genes: (kb|g.26966.CDS.1690) or (kb|g.26966.CDS.506) or (kb|g.26966.CDS.627)

20. Ribonucleotide reductase: CTP, EC 1.17.4.2
   CTP + trdrd -> H2O + dCTP + trdox  (cytosol_0)
   Genes: (kb|g.26966.CDS.1840) or (kb|g.26966.CDS.200) or (kb|g.26966.CDS.87) or (kb|g.26966.CDS.270) or (kb|g.26966.CDS.1423) or (kb|g.26966.CDS.1442) or (kb|g.26966.CDS.52)

21. TRDR, EC 1.6.4.5, 1.8.1.9
   NADPH + H+ + trdox <-> NADP + trdrd  (cytosol_0)
   Genes: kb|g.26966.CDS.342

22. Ribonucleotide reductase: UTP, EC 1.17.4.2
   UTP + trdrd -> H2O + dUTP + trdox  (cytosol_0)
   Genes: (kb|g.26966.CDS.1840) or (kb|g.26966.CDS.200) or (kb|g.26966.CDS.87) or (kb|g.26966.CDS.270) or (kb|g.26966.CDS.1423) or (kb|g.26966.CDS.1442) or (kb|g.26966.CDS.52)

23. 2'-Deoxycytidine diphosphate:oxidized-thioredoxin 2'-oxidoreductase, EC 1.17.4.1
   CDP + trdrd -> H2O + dCDP + trdox  (cytosol_0)
   Genes: (kb|g.26966.CDS.2918) or ((kb|g.26966.CDS.2033) or (kb|g.26966.CDS.1741))

24. 2'-Deoxyuridine 5'-diphosphate:oxidized-thioredoxin, EC 1.17.4.1
   UDP + trdrd -> H2O + dUDP + trdox  (cytosol_0)
   Genes: (kb|g.26966.CDS.2918) or ((kb|g.26966.CDS.2033) or (kb|g.26966.CDS.1741))

25. UTP:ammonia ligase(ADP-forming), EC 6.3.4.2
   H2O + ATP + L-Glutamine + UTP -> ADP + Phosphate + L-Glutamate + CTP + 2 H+  (cytosol_0)
   Genes: (kb|g.26966.CDS.1690) or (kb|g.26966.CDS.506) or (kb|g.26966.CDS.627)

Genes: kb|g.26966.CDS.1610, kb|g.26966.CDS.481, kb|g.26966.CDS.1402, kb|g.26966.CDS.277, kb|g.26966.CDS.934, kb|g.26966.CDS.1123, kb|g.26966.CDS.2318, kb|g.26966.CDS.1032, kb|g.26966.CDS.2556, kb|g.26966.CDS.1690, kb|g.26966.CDS.506, kb|g.26966.CDS.627, kb|g.26966.CDS.1840, kb|g.26966.CDS.200, kb|g.26966.CDS.87, kb|g.26966.CDS.270, kb|g.26966.CDS.1423, kb|g.26966.CDS.1442, kb|g.26966.CDS.52, kb|g.26966.CDS.2476, kb|g.26966.CDS.1389, kb|g.26966.CDS.2619, kb|g.26966.CDS.544, kb|g.26966.CDS.553, kb|g.26966.CDS.447, kb|g.26966.CDS.2250, kb|g.26966.CDS.355, kb|g.26966.CDS.530, kb|g.26966.CDS.2984, kb|g.26966.CDS.1050, kb|g.26966.CDS.1777, kb|g.26966.CDS.552, kb|g.26966.CDS.2551, kb|g.26966.CDS.289, kb|g.26966.CDS.872, kb|g.26966.CDS.361, kb|g.26966.CDS.656, kb|g.26966.CDS.2918, kb|g.26966.CDS.2033, kb|g.26966.CDS.1741, kb|g.26966.CDS.1359, kb|g.26966.CDS.1296, kb|g.26966.CDS.969, kb|g.26966.CDS.1014, kb|g.26966.CDS.2009, kb|g.26966.CDS.672, kb|g.26966.CDS.2071, kb|g.26966.CDS.1298, kb|g.26966.CDS.1468, kb|g.26966.CDS.342